# Phosphatidylcholine Biosynthesis PC(22:2(13Z,16Z)/20:4(5Z,8Z,11Z,14Z)) (SMP0014870, PW015741)

Organism: Homo sapiens
Category: Metabolic

## Summary
Phosphatidylcholines (PC) are a class of phospholipids that incorporate a phosphocholine headgroup into a diacylglycerol backbone. They are the most abundant phospholipid in eukaryotic cell membranes and has both structural and signalling roles. In eukaryotes, there exist two phosphatidylcholine biosynthesis pathways: the Kennedy pathway and the methylation pathway. The Kennedy pathway begins with the direct phosphorylation of free choline into phosphocholine followed by conversion into CDP-choline and subsequently phosphatidylcholine. It is the major synthesis route in animals. The methylation pathway involves the 3 successive methylations of phosphatidylethanolamine to form phosphatidylcholine. The first reaction of the Kennedy pathway involves the cytosol-localized enzyme choline/ethanolamine kinase catalyzing the conversion of choline into phosphocholine. Second, choline-phosphate cytidylyltransferase, localized to the endoplasmic reticulum membrane, catalyzes the conversion of phosphocholine to CDP-choline. Last, choline/ethanolaminephosphotransferase catalyzes phosphatidylcholine biosynthesis from CDP-choline. It requires either magnesium or manganese ions as cofactors. A parallel Kennedy pathway forms phosphatidylethanolamine from ethanolamine - the only difference being a different enzyme, ethanolamine-phosphate cytidylyltransferase, catalyzing the second step. Phosphatidylethanolamine is also synthesized from phosphatidylserine in the mitochondrial membrane by phosphatidylserine decarboxylase. Phosphatidylethanolamine funnels into the methylation pathway in which phosphatidylethanolamine N-methyltransferase (PEMT) then catalyzes three sequential N-methylation steps to convert phosphatidylethanolamine to phosphatidylcholine. PEMT uses S-adenosyl-L-methionine as a methyl donor.

## Reactions
1. PS(22:2(13Z,16Z)/20:4(5Z,8Z,11Z,14Z)) => PE(22:2(13Z,16Z)/20:4(5Z,8Z,11Z,14Z)) + Carbon dioxide; enzyme: Phosphatidylserine decarboxylase proenzyme (PISD)
2. PE(22:2(13Z,16Z)/20:4(5Z,8Z,11Z,14Z)) + S-Adenosylmethionine => S-Adenosylhomocysteine + PE-NMe(22:2(13Z,16Z)/20:4(5Z,8Z,11Z,14Z)); enzyme: Phosphatidylethanolamine N-methyltransferase (PEMT)
3. S-Adenosylmethionine + PE-NMe(22:2(13Z,16Z)/20:4(5Z,8Z,11Z,14Z)) => S-Adenosylhomocysteine + PE-NMe2(22:2(13Z,16Z)/20:4(5Z,8Z,11Z,14Z)); enzyme: Phosphatidylethanolamine N-methyltransferase (PEMT); EC 2.1.1.71
4. PE-NMe2(22:2(13Z,16Z)/20:4(5Z,8Z,11Z,14Z)) + S-Adenosylmethionine => S-Adenosylhomocysteine + PC(22:2(13Z,16Z)/20:4(5Z,8Z,11Z,14Z)); enzyme: Phosphatidylethanolamine N-methyltransferase (PEMT); EC 2.1.1.71
5. Ethanolamine + Adenosine triphosphate => Adenosine diphosphate + Hydrogen Ion + O-Phosphoethanolamine; enzyme: Choline kinase alpha (CHKA); EC 2.7.1.82
6. Cytidine triphosphate + O-Phosphoethanolamine => CDP-Ethanolamine + Pyrophosphate; enzyme: Ethanolamine-phosphate cytidylyltransferase (PCYT2); EC 2.7.7.14
7. CDP-Ethanolamine + DG(22:2(13Z,16Z)/20:4(5Z,8Z,11Z,14Z)/0:0) => Cytidine monophosphate + PE(22:2(13Z,16Z)/20:4(5Z,8Z,11Z,14Z)); enzyme: Choline/ethanolaminephosphotransferase 1 (CEPT1)
8. Choline + Adenosine triphosphate => Adenosine diphosphate + Phosphorylcholine; enzyme: Choline kinase alpha (CHKA)
9. Cytidine triphosphate + Phosphorylcholine => CDP-Choline + Pyrophosphate; enzyme: Choline-phosphate cytidylyltransferase A (PCYT1A); EC 2.7.7.15
10. DG(22:2(13Z,16Z)/20:4(5Z,8Z,11Z,14Z)/0:0) + CDP-Choline => Cytidine monophosphate + PC(22:2(13Z,16Z)/20:4(5Z,8Z,11Z,14Z)) + Hydrogen Ion; enzyme: Choline/ethanolaminephosphotransferase 1 (CEPT1)

## Proteins
Phosphatidylethanolamine N-methyltransferase (PEMT, Q9UBM1); Phosphatidylserine decarboxylase proenzyme (PISD, Q9UG56); Ethanolamine-phosphate cytidylyltransferase (PCYT2, Q99447); Choline/ethanolaminephosphotransferase 1 (CEPT1, Q9Y6K0); Choline kinase alpha (CHKA, P35790); Choline-phosphate cytidylyltransferase A (PCYT1A, P49585)

## Metabolites
Adenosine diphosphate; Adenosine triphosphate; CDP-Choline; CDP-Ethanolamine; Carbon dioxide; Choline; Cytidine monophosphate; Cytidine triphosphate; DG(22:2(13Z,16Z)/20:4(5Z,8Z,11Z,14Z)/0:0); Ethanolamine; Hydrogen Ion; O-Phosphoethanolamine; PC(22:2(13Z,16Z)/20:4(5Z,8Z,11Z,14Z)); PE(22:2(13Z,16Z)/20:4(5Z,8Z,11Z,14Z)); PE-NMe(22:2(13Z,16Z)/20:4(5Z,8Z,11Z,14Z)); PE-NMe2(22:2(13Z,16Z)/20:4(5Z,8Z,11Z,14Z)); PS(22:2(13Z,16Z)/20:4(5Z,8Z,11Z,14Z)); Phosphorylcholine; Pyrophosphate; S-Adenosylhomocysteine; S-Adenosylmethionine

## References
PMID 19915674, PMID 22791820, PMID 10893425, PMID 24387990, PMID 24387991, PMID 7918629, PMID 9083101, PMID 14702039